Generated by homology with MetaCyc database (JunGeng/Microbiota-D3): 1,3-propanediol biosynthesis (engineered)
Organism: an organism or community that the file does not name
4 reactions and 7 genes.

1. glucokinase;alpha-D-glucopyranose 6-kinase;ATP:D-glucose 6-phosphotransferase;hexokinase, EC 2.7.1.1, 2.7.1.2
   ATP + D-Glucose => ADP + D-glucose-6-phosphate + H+  (system)
   Genes: YP_007822653.1 or YP_007823101.1 or YP_007824184.1

2. phosphohexose isomerase;phosphoglucose isomerase;glucose-6-phosphate isomerase;Glucose-6-phosphate isomerase;glucose 6-phosphate isomerase, EC 5.3.1.9
   D-glucose-6-phosphate <=> beta-D-fructofuranose 6-phosphate  (system)
   Genes: YP_007823092.1

3. 6-phosphofructokinase;6-phosphofructose kinase, EC 2.7.1.11
   ATP + beta-D-fructofuranose 6-phosphate => ADP + beta-D-fructose 1,6-bisphosphate + H+  (system)
   Genes: YP_007822774.1 or YP_007824247.1

4. fructose-bisphosphate aldolase;fructose-1,6-bisphosphate aldolase;D-fructose-1,6-bisphosphate D-glyceraldehyde-3-phosphate-lyase (glycerone-phosphate-forming);fructose bisphosphate aldolase;D-fructose 1,6-bisphosphate aldolase, EC 4.1.2.13
   beta-D-fructose 1,6-bisphosphate <=> glycerone phosphate + D-glyceraldehyde 3-phosphate  (system)
   Genes: YP_007822450.1